Purine metabolism - Bacteroides fragilis NCTC 9343
KEGG pathway bfs00230
Organism: Bacteroides fragilis NCTC 9343 (Prokaryotes > Bacteria > Bacteroidota > Bacteroides)
Genes are placed on KEGG's reference pathway by orthology. The organism may not use every step.
Class: Metabolism > Nucleotide metabolism

Guanine ribonucleotide biosynthesis, IMP => GDP,GTP (module M00050, complete in this genome)
(1) IMP => Xanthosine 5'-phosphate. IMP + NAD+ + H2O <=> Xanthosine 5'-phosphate + NADH + H+ (R01130, EC 1.1.1.205). Catalysed by IMP dehydrogenase: impDH (BF9343_3255), guaB (BF9343_3787).
(2) Xanthosine 5'-phosphate => GMP. ATP + Xanthosine 5'-phosphate + Ammonia <=> AMP + Diphosphate + GMP (R01230, EC 6.3.5.2). Catalysed by GMP synthase (glutamine-hydrolysing): guaA (BF9343_0849). Alternatively: ATP + Xanthosine 5'-phosphate + L-Glutamine + H2O <=> AMP + Diphosphate + GMP + L-Glutamate (R01231, EC 6.3.5.2). Catalysed by GMP synthase (glutamine-hydrolysing): guaA.
(3) GMP <=> GDP. ATP + GMP <=> ADP + GDP (R00332, EC 2.7.4.8). Catalysed by guanylate kinase: gmk (BF9343_3407).
(4) GDP <=> GTP. ATP + GDP <=> ADP + GTP (R00330, EC 2.7.4.6). Catalysed by nucleoside-diphosphate kinase: BF9343_3632.

Adenine ribonucleotide biosynthesis, IMP => ADP,ATP (module M00049, complete in this genome)
(1) IMP => N6-(1,2-Dicarboxyethyl)-AMP. GTP + IMP + L-Aspartate <=> GDP + Orthophosphate + N6-(1,2-Dicarboxyethyl)-AMP (R01135, EC 6.3.4.4). Catalysed by adenylosuccinate synthase: purA (BF9343_3157).
(2) N6-(1,2-Dicarboxyethyl)-AMP => AMP. N6-(1,2-Dicarboxyethyl)-AMP <=> Fumarate + AMP (R01083, EC 4.3.2.2). Catalysed by adenylosuccinate lyase: purB (BF9343_3691).
(3) AMP <=> ADP. ATP + AMP <=> 2 ADP (R00127, EC 2.7.4.3). Catalysed by adenylate kinase: BF9343_0988.
(4) ADP <=> ATP. ATP + NDP <=> ADP + Nucleoside triphosphate (R00331, EC 2.7.4.6). Catalysed by nucleoside-diphosphate kinase: BF9343_3632.

Deoxyribonucleotide biosynthesis, ADP/GDP/CDP/UDP => dATP/dGTP/dCTP/dUTP (module M00053, complete in this genome)
(1) ADP => dADP. dADP + Thioredoxin disulfide + H2O <=> Thioredoxin + ADP (R02017, EC 1.17.4.1). Catalysed by ribonucleoside-diphosphate reductase alpha chain: BF9343_3519, BF9343_2628; ribonucleoside-diphosphate reductase beta chain: BF9343_2629.
(2) dADP <=> dATP. ATP + dADP <=> ADP + dATP (R01137, EC 2.7.4.6). Catalysed by nucleoside-diphosphate kinase: BF9343_3632.
(3) New starting compound: GDP => dGDP. dGDP + Thioredoxin disulfide + H2O <=> GDP + Thioredoxin (R02019, EC 1.17.4.1). Catalysed by ribonucleoside-diphosphate reductase alpha chain: BF9343_3519, BF9343_2628; ribonucleoside-diphosphate reductase beta chain: BF9343_2629.
(4) dGDP <=> dGTP. ATP + dGDP <=> ADP + dGTP (R01857, EC 2.7.4.6). Catalysed by nucleoside-diphosphate kinase: BF9343_3632.
(5) New starting compound: CDP => dCDP. dCDP + Thioredoxin disulfide + H2O <=> Thioredoxin + CDP (R02024, EC 1.17.4.1). Catalysed by ribonucleoside-diphosphate reductase alpha chain: BF9343_3519, BF9343_2628; ribonucleoside-diphosphate reductase beta chain: BF9343_2629.
(6) dCDP => dCTP. ATP + dCDP <=> ADP + dCTP (R02326, EC 2.7.4.6). Catalysed by nucleoside-diphosphate kinase: BF9343_3632.
(7) New starting compound: UDP => dUDP. dUDP + Thioredoxin disulfide + H2O <=> Thioredoxin + UDP (R02018, EC 1.17.4.1). Catalysed by ribonucleoside-diphosphate reductase alpha chain: BF9343_3519, BF9343_2628; ribonucleoside-diphosphate reductase beta chain: BF9343_2629.
(8) dUDP => dUTP. ATP + dUDP <=> ADP + dUTP (R02331, EC 2.7.4.6). Catalysed by nucleoside-diphosphate kinase: BF9343_3632.

De novo purine biosynthesis, PRPP + glutamine => IMP (module M00048, partly present)
(1) 5-Phospho-alpha-D-ribose 1-diphosphate + L-Glutamine => 5-Phosphoribosylamine. 5-Phosphoribosylamine + Diphosphate + L-Glutamate <=> L-Glutamine + 5-Phospho-alpha-D-ribose 1-diphosphate + H2O (R01072, EC 2.4.2.14). Catalysed by amidophosphoribosyltransferase: purF (BF9343_1224), BF9343_2577.
(2) 5-Phosphoribosylamine => 5'-Phosphoribosylglycinamide. ATP + 5-Phosphoribosylamine + Glycine <=> ADP + Orthophosphate + 5'-Phosphoribosylglycinamide (R04144, EC 6.3.4.13). Catalysed by phosphoribosylamine---glycine ligase: purD (BF9343_0095).
(3) 5'-Phosphoribosylglycinamide => 5'-Phosphoribosyl-N-formylglycinamide. 10-Formyltetrahydrofolate + 5'-Phosphoribosylglycinamide <=> Tetrahydrofolate + 5'-Phosphoribosyl-N-formylglycinamide (R04325, EC 2.1.2.2). Catalysed by phosphoribosylglycinamide formyltransferase 1: purN (BF9343_0178). Alternatively: Formate + ATP + 5'-Phosphoribosylglycinamide <=> ADP + Orthophosphate + 5'-Phosphoribosyl-N-formylglycinamide (R06974, EC 6.3.1.21). Catalysed by phosphoribosylglycinamide formyltransferase 2: purT (BF9343_2139).
(4) 5'-Phosphoribosyl-N-formylglycinamide => 2-(Formamido)-N1-(5'-phosphoribosyl)acetamidine. ATP + 5'-Phosphoribosyl-N-formylglycinamide + L-Glutamine + H2O <=> ADP + Orthophosphate + 2-(Formamido)-N1-(5'-phosphoribosyl)acetamidine + L-Glutamate (R04463, EC 6.3.5.3). Catalysed by phosphoribosylformylglycinamidine synthase: BF9343_3068.
(5) 2-(Formamido)-N1-(5'-phosphoribosyl)acetamidine => Aminoimidazole ribotide. ATP + 2-(Formamido)-N1-(5'-phosphoribosyl)acetamidine <=> ADP + Orthophosphate + Aminoimidazole ribotide (R04208, EC 6.3.3.1). Catalysed by phosphoribosylformylglycinamidine cyclo-ligase: BF9343_0795.
(6) Aminoimidazole ribotide => 5-Carboxyamino-1-(5-phospho-D-ribosyl)imidazole. Reaction R07404. No gene is listed for this step.
(7) 5-Carboxyamino-1-(5-phospho-D-ribosyl)imidazole <=> 1-(5-Phospho-D-ribosyl)-5-amino-4-imidazolecarboxylate (R07405, EC 5.4.99.18). Catalysed by 5-(carboxyamino)imidazole ribonucleotide mutase: purE (BF9343_4055).
(8) 1-(5-Phospho-D-ribosyl)-5-amino-4-imidazolecarboxylate <=> 1-(5'-Phosphoribosyl)-5-amino-4-(N-succinocarboxamide)-imidazole. ATP + 1-(5-Phospho-D-ribosyl)-5-amino-4-imidazolecarboxylate + L-Aspartate <=> ADP + Orthophosphate + 1-(5'-Phosphoribosyl)-5-amino-4-(N-succinocarboxamide)-imidazole (R04591, EC 6.3.2.6). Catalysed by phosphoribosylaminoimidazole-succinocarboxamide synthase: BF9343_0802.
(9) 1-(5'-Phosphoribosyl)-5-amino-4-(N-succinocarboxamide)-imidazole <=> 1-(5'-Phosphoribosyl)-5-amino-4-imidazolecarboxamide. 1-(5'-Phosphoribosyl)-5-amino-4-(N-succinocarboxamide)-imidazole <=> Fumarate + 1-(5'-Phosphoribosyl)-5-amino-4-imidazolecarboxamide (R04559, EC 4.3.2.2). Catalysed by adenylosuccinate lyase: purB.
(10) 1-(5'-Phosphoribosyl)-5-amino-4-imidazolecarboxamide => 1-(5'-Phosphoribosyl)-5-formamido-4-imidazolecarboxamide. 10-Formyltetrahydrofolate + 1-(5'-Phosphoribosyl)-5-amino-4-imidazolecarboxamide <=> Tetrahydrofolate + 1-(5'-Phosphoribosyl)-5-formamido-4-imidazolecarboxamide (R04560, EC 2.1.2.3). Catalysed by phosphoribosylaminoimidazolecarboxamide formyltransferase / IMP cyclohydrolase: purH (BF9343_3813), BF9343_2604.
(11) 1-(5'-Phosphoribosyl)-5-formamido-4-imidazolecarboxamide <=> IMP. IMP + H2O <=> 1-(5'-Phosphoribosyl)-5-formamido-4-imidazolecarboxamide (R01127, EC 3.5.4.10). Catalysed by phosphoribosylaminoimidazolecarboxamide formyltransferase / IMP cyclohydrolase: purH, BF9343_2604.

Adenine ribonucleotide degradation, AMP => Urate (module M00958, partly present)
(1) AMP => IMP. Reaction R00181. No gene is listed for this step.
(2) IMP => Inosine. IMP + H2O <=> Inosine + Orthophosphate (R01126, EC 3.1.3.5). Catalysed by 5'-nucleotidase: BF9343_0491; 5'/3'-nucleotidase: surE (BF9343_0664).
(3) From the substrate of step 1: AMP => Adenosine. AMP + H2O <=> Adenosine + Orthophosphate (R00183, EC 3.1.3.5). Catalysed by 5'-nucleotidase: BF9343_0491; 5'/3'-nucleotidase: surE.
(4) Adenosine => Inosine. Adenosine + H2O <=> Inosine + Ammonia (R01560, EC 3.5.4.4). Catalysed by purine-nucleoside/S-methyl-5'-thioadenosine phosphorylase / adenosine deaminase: BF9343_0990.
(5) Inosine <=> Hypoxanthine. Inosine + Orthophosphate <=> Hypoxanthine + alpha-D-Ribose 1-phosphate (R01863, EC 2.4.2.1). Catalysed by purine-nucleoside phosphorylase: punA (BF9343_3189); purine-nucleoside/S-methyl-5'-thioadenosine phosphorylase / adenosine deaminase: BF9343_0990.
(6) Hypoxanthine => Xanthine. Reaction R01768 or R01769. No gene is listed for this step.
(7) Xanthine => Urate. Reaction R02103 or R02107. No gene is listed for this step.

Guanine ribonucleotide degradation, GMP => Urate (module M00959, partly present)
(1) GMP => Guanosine. GMP + H2O <=> Guanosine + Orthophosphate (R01227, EC 3.1.3.5). Catalysed by 5'-nucleotidase: BF9343_0491; 5'/3'-nucleotidase: surE.
(2) Guanosine <=> Guanine. Guanosine + Orthophosphate <=> Guanine + alpha-D-Ribose 1-phosphate (R02147, EC 2.4.2.1). Catalysed by purine-nucleoside phosphorylase: punA; purine-nucleoside/S-methyl-5'-thioadenosine phosphorylase / adenosine deaminase: BF9343_0990.
(3) Guanine => Xanthine. Guanine + H2O <=> Xanthine + Ammonia (R01676, EC 3.5.4.3). Catalysed by guanine deaminase: BF9343_1564.
(4) Xanthine => Urate. Reaction R02103 or R02107. No gene is listed for this step.

Further reactions
* D-Ribose 5-phosphate => 5-Phospho-alpha-D-ribose 1-diphosphate. ATP + D-Ribose 5-phosphate <=> AMP + 5-Phospho-alpha-D-ribose 1-diphosphate (R01049, EC 2.7.6.1). Catalysed by ribose-phosphate pyrophosphokinase: prs (BF9343_2193).
* 1-(5'-Phosphoribosyl)-5-amino-4-imidazolecarboxamide <=> 5-Amino-4-imidazolecarboxyamide. 1-(5'-Phosphoribosyl)-5-amino-4-imidazolecarboxamide + Diphosphate <=> 5-Amino-4-imidazolecarboxyamide + 5-Phospho-alpha-D-ribose 1-diphosphate (R04378, EC 2.4.2.7). Catalysed by adenine phosphoribosyltransferase: apt (BF9343_0111).
* AMP => Adenine. AMP + H2O <=> Adenine + D-Ribose 5-phosphate (R00182, EC 3.2.2.4). Catalysed by AMP nucleosidase: BF9343_2398.
* Hypoxanthine => IMP. IMP + Diphosphate <=> Hypoxanthine + 5-Phospho-alpha-D-ribose 1-diphosphate (R01132, EC 2.4.2.8). Catalysed by hypoxanthine phosphoribosyltransferase: BF9343_0987.
* Adenine <=> Deoxyadenosine. Deoxyadenosine + Orthophosphate <=> Adenine + 2-Deoxy-D-ribose 1-phosphate (R02557, EC 2.4.2.1). Catalysed by purine-nucleoside phosphorylase: punA.
* dAMP <=> dADP. ATP + dAMP <=> ADP + dADP (R01547, EC 2.7.4.3). Catalysed by adenylate kinase: BF9343_0988.
* dAMP <=> Deoxyadenosine. dAMP + H2O <=> Deoxyadenosine + Orthophosphate (R02088, EC 3.1.3.5). Catalysed by 5'-nucleotidase: BF9343_0491; 5'/3'-nucleotidase: surE.
* Deoxyinosine <=> Hypoxanthine. Deoxyinosine + Orthophosphate <=> Hypoxanthine + 2-Deoxy-D-ribose 1-phosphate (R02748, EC 2.4.2.1). Catalysed by purine-nucleoside phosphorylase: punA.
* AMP <=> Adenine. AMP + Diphosphate <=> Adenine + 5-Phospho-alpha-D-ribose 1-diphosphate (R00190, EC 2.4.2.7). Catalysed by adenine phosphoribosyltransferase: apt.
* Adenosine <=> Adenine. Adenosine + Orthophosphate <=> Adenine + alpha-D-Ribose 1-phosphate (R01561, EC 2.4.2.1). Catalysed by purine-nucleoside phosphorylase: punA; purine-nucleoside/S-methyl-5'-thioadenosine phosphorylase / adenosine deaminase: BF9343_0990.
* Xanthine => Xanthosine 5'-phosphate. Xanthosine 5'-phosphate + Diphosphate <=> Xanthine + 5-Phospho-alpha-D-ribose 1-diphosphate (R02142, EC 2.4.2.22, 2.4.2.8). Catalysed by hypoxanthine phosphoribosyltransferase: BF9343_0987; xanthine phosphoribosyltransferase: BF9343_1618.
* Xanthosine 5'-phosphate => Xanthosine. Xanthosine 5'-phosphate + H2O <=> Xanthosine + Orthophosphate (R02719, EC 3.1.3.5). Catalysed by 5'-nucleotidase: BF9343_0491; 5'/3'-nucleotidase: surE.
* Xanthosine <=> Xanthine. Xanthosine + Orthophosphate <=> Xanthine + alpha-D-Ribose 1-phosphate (R02297, EC 2.4.2.1). Catalysed by purine-nucleoside phosphorylase: punA.
* ATP => 3',5'-Cyclic AMP. ATP <=> 3',5'-Cyclic AMP + Diphosphate (R00089, EC 4.6.1.1). Catalysed by adenylate cyclase: BF9343_0316.
* ATP => dATP. ATP + Formate <=> dATP + CO2 + H2O (R11634, EC 1.1.98.6). Catalysed by ribonucleoside-triphosphate reductase (formate): BF9343_3393.
* Guanine => GMP. GMP + Diphosphate <=> Guanine + 5-Phospho-alpha-D-ribose 1-diphosphate (R01229, EC 2.4.2.22, 2.4.2.8). Catalysed by hypoxanthine phosphoribosyltransferase: BF9343_0987; xanthine phosphoribosyltransferase: BF9343_1618.
* dGTP => dGMP. dGTP + H2O <=> dGMP + Diphosphate (R01855, EC 3.6.1.-). Catalysed by XTP/dITP diphosphohydrolase: BF9343_4259.
* dGMP <=> Deoxyguanosine. dGMP + H2O <=> Deoxyguanosine + Orthophosphate (R01968, EC 3.1.3.5). Catalysed by 5'-nucleotidase: BF9343_0491; 5'/3'-nucleotidase: surE.
* dGMP <=> dGDP. ATP + dGMP <=> ADP + dGDP (R02090, EC 2.7.4.8). Catalysed by guanylate kinase: gmk.
* N6-Succino-2-amino-2'-deoxyadenylate => dZMP. N6-Succino-2-amino-2'-deoxyadenylate <=> dZMP + Fumarate (R12851, EC 4.3.2.2). Catalysed by adenylosuccinate lyase: purB.
* dZMP => dZDP. dZMP + ATP <=> dZDP + ADP (R12852, EC 2.7.4.8). Catalysed by guanylate kinase: gmk.
* dZDP => dZTP. dZDP + ATP <=> dZTP + ADP (R12853, EC 2.7.4.6). Catalysed by nucleoside-diphosphate kinase: BF9343_3632.
* Deoxyguanosine <=> Guanine. Deoxyguanosine + Orthophosphate <=> Guanine + 2-Deoxy-D-ribose 1-phosphate (R01969, EC 2.4.2.1). Catalysed by purine-nucleoside phosphorylase: punA.
* dGTP => Deoxyguanosine. dGTP + H2O <=> Deoxyguanosine + Triphosphate (R01856, EC 3.1.5.1). Catalysed by dGTPase: dgt (BF9343_0267).
* GTP => Guanosine 3'-diphosphate 5'-triphosphate. ATP + GTP <=> AMP + Guanosine 3'-diphosphate 5'-triphosphate (R00429, EC 2.7.6.5). Catalysed by GTP diphosphokinase / guanosine-3',5'-bis(diphosphate) 3'-diphosphatase: relA (BF9343_2136), BF9343_0658.
* Guanosine 3'-diphosphate 5'-triphosphate <=> Guanosine 3',5'-bis(diphosphate). Guanosine 3'-diphosphate 5'-triphosphate + H2O <=> Guanosine 3',5'-bis(diphosphate) + Orthophosphate (R03409, EC 3.6.1.11, 3.6.1.40). Catalysed by exopolyphosphatase / guanosine-5'-triphosphate,3'-diphosphate pyrophosphatase: BF9343_2587.
* Guanosine 3',5'-bis(diphosphate) <=> GDP. Guanosine 3',5'-bis(diphosphate) + H2O <=> GDP + Diphosphate (R00336, EC 3.1.7.2). Catalysed by GTP diphosphokinase / guanosine-3',5'-bis(diphosphate) 3'-diphosphatase: relA, BF9343_0658.
* GTP => 3',5'-Cyclic GMP. GTP <=> 3',5'-Cyclic GMP + Diphosphate (R00434, EC 4.6.1.1). Catalysed by adenylate cyclase: BF9343_0316.
* GTP => dGTP. GTP + Formate <=> dGTP + CO2 + H2O (R11633, EC 1.1.98.6). Catalysed by ribonucleoside-triphosphate reductase (formate): BF9343_3393.
* IDP <=> ITP. ATP + IDP <=> ADP + ITP (R00722, EC 2.7.4.6). Catalysed by nucleoside-diphosphate kinase: BF9343_3632.
* ITP => IMP. ITP + H2O <=> IMP + Diphosphate (R00720, EC 3.6.1.66). Catalysed by XTP/dITP diphosphohydrolase: BF9343_4259.
* ADP-ribose => D-Ribose 5-phosphate. ADP-ribose + H2O <=> AMP + D-Ribose 5-phosphate (R01054, EC 3.6.1.13, 3.6.1.-). Catalysed by ADP-ribose diphosphatase: BF9343_3992.
* alpha-D-Ribose 1-phosphate <=> D-Ribose 5-phosphate (R01057, EC 5.4.2.2). Catalysed by phosphoglucomutase: BF9343_1340.
* XTP => Xanthosine 5'-phosphate. XTP + H2O <=> Xanthosine 5'-phosphate + Diphosphate (R02720, EC 3.6.1.66). Catalysed by XTP/dITP diphosphohydrolase: BF9343_4259.
* dIDP <=> dITP. ATP + dIDP <=> ADP + dITP (R03530, EC 2.7.4.6). Catalysed by nucleoside-diphosphate kinase: BF9343_3632.
* dITP => 2'-Deoxyinosine 5'-phosphate. dITP + H2O <=> 2'-Deoxyinosine 5'-phosphate + Diphosphate (R03531, EC 3.6.1.66). Catalysed by XTP/dITP diphosphohydrolase: BF9343_4259.
* 2',3'-Cyclic AMP => 3'-AMP. 2',3'-Cyclic AMP + H2O <=> 3'-AMP (R03537, EC 3.1.4.16). Catalysed by 2',3'-cyclic-nucleotide 2'-phosphodiesterase / 3'-nucleotidase: BF9343_1791.
* 3'-AMP => Adenosine. 3'-AMP + H2O <=> Adenosine + Orthophosphate (R01562, EC 3.1.3.6). Catalysed by 2',3'-cyclic-nucleotide 2'-phosphodiesterase / 3'-nucleotidase: BF9343_1791; 5'/3'-nucleotidase: surE.
* 2',3'-Cyclic GMP => Guanosine 3'-phosphate. 2',3'-Cyclic GMP + H2O <=> Guanosine 3'-phosphate (R05135, EC 3.1.4.16). Catalysed by 2',3'-cyclic-nucleotide 2'-phosphodiesterase / 3'-nucleotidase: BF9343_1791.
* Guanosine 3'-phosphate => Guanosine. Guanosine 3'-phosphate + H2O <=> Guanosine + Orthophosphate (R02148, EC 3.1.3.6). Catalysed by 2',3'-cyclic-nucleotide 2'-phosphodiesterase / 3'-nucleotidase: BF9343_1791; 5'/3'-nucleotidase: surE.
* Sulfate => Adenylyl sulfate. ATP + Sulfate <=> Diphosphate + Adenylyl sulfate (R00529, EC 2.7.7.4). Catalysed by sulfate adenylyltransferase subunit 1: cysN (BF9343_1596); sulfate adenylyltransferase subunit 2: cysD (BF9343_1595).
* Adenylyl sulfate => 3'-Phosphoadenylyl sulfate. ATP + Adenylyl sulfate <=> ADP + 3'-Phosphoadenylyl sulfate (R00509, EC 2.7.1.25). Catalysed by adenylylsulfate kinase: cysC (BF9343_1594).

Modules complete in this genome
* Adenine ribonucleotide biosynthesis, IMP => ADP,ATP (M00049)
* Guanine ribonucleotide biosynthesis, IMP => GDP,GTP (M00050)
* Deoxyribonucleotide biosynthesis, ADP/GDP/CDP/UDP => dATP/dGTP/dCTP/dUTP (M00053)
* PRPP biosynthesis, ribose-5P => PRPP (M00005)
